One subsystem of 2702.179 (emmamglass/bacterialvaginosis_interactions), a genome-scale metabolic model of Gardnerella vaginalis: 12 reactions and 18 genes.
The model file names no subsystems; reactions are grouped by the subsystem or pathway that their identifiers have in BiGG, VMH, KEGG or MetaCyc, so a group may be only a fragment of its pathway.
The model names genes by KEGG entries, such as gva:HMPREF0424_0819. These are probably homologs, not this organism's own genes.

- 2-Oxoglutarate + L-Alanine ⇌ Pyruvate + L-Glutamate in the cytosol. ALT (EC 2.6.1.2), encoded by gva:HMPREF0424_0819 or gva:HMPREF0424_1311.
- NH3 + ATP + L-Glutamate → ADP + Phosphate + L-Glutamine + H+ in the cytosol. Glutamate-Ammonia Ligase (EC 6.3.1.2), encoded by gva:HMPREF0424_1112 or gva:HMPREF0424_1140.
- NADP + 2 L-Glutamate ⇌ NADPH + 2-Oxoglutarate + L-Glutamine + H+ in the cytosol. GOGAT (EC 1.4.1.13), encoded by mcg:GL4_3123 or dms:E8L03_11935.
- H2O + NADP + L-Glutamate ⇌ NADPH + NH3 + 2-Oxoglutarate + H+ in the cytosol. Glutamate Dehydrogenase 2 (EC 1.4.1.3, 1.4.1.4), encoded by mcg:GL4_3123 or dms:E8L03_11935.
- 2-Oxoglutarate + L-Aspartate ⇌ Oxaloacetate + L-Glutamate in the cytosol. 2-oxoglutarate-glutamate aminotransferase (EC 2.6.1.1), encoded by gva:HMPREF0424_1220.
- L-Glutamine + D-fructose-6-phosphate ⇌ D-Glucosamine phosphate + L-Glutamate in the cytosol. Glucosamine--Fructose-6-Phosphate Aminotransferase (Isomerizing) (EC 2.6.1.16), encoded by gva:HMPREF0424_1065.
- H2O + ATP + L-Aspartate + L-Glutamine → L-Asparagine + PPi + AMP + L-Glutamate + 2 H+ in the cytosol. AS (EC 6.3.5.4), encoded by mear:Mpt1_c03330 or gva:HMPREF0424_0474.
- H2O + L-Asparagine → NH3 + L-Aspartate in the cytosol. ASNN (EC 3.5.1.1, 3.5.1.38), encoded by frc:KX01_641.
- Citrulline + ATP + L-Aspartate → L-Argininosuccinate + PPi + AMP + 2 H+ in the cytosol. ARGSS (EC 6.3.4.5), encoded by gva:HMPREF0424_0674.
- L-Argininosuccinate ⇌ L-Arginine + Fumarate in the cytosol. 2-(Nomega-L-arginino)succinate arginine-lyase (fumarate-forming) (EC 4.3.2.1), encoded by cbol:CGC65_22565 or gva:HMPREF0424_0675.
- L-Aspartate ⇌ D-Aspartate in the cytosol. Aspartate Racemase (EC 5.1.1.13), encoded by gva:HMPREF0424_0465.
- H2O + L-Glutamine → NH3 + L-Glutamate in the cytosol. GLUN (EC 3.5.1.2, 3.5.1.38, 6.3.5.4), encoded by gva:HMPREF0424_0917 or gva:HMPREF0424_0918 or haxi:HAALTHF_04080n.

Subsystem: Alanine, aspartate and glutamate metabolism